Path2Models BMID000000141721: C5-Branched dibasic acid metabolism
Organism: Thermoanaerobacter sp. (strain X513)
4 reactions and 6 genes.
The model assigns no subsystems; reactions are grouped by the KEGG pathway of their KEGG reaction, so a group may be only a fragment of its pathway. Arrows are two-way because the pipeline did not curate directions.

- H2O + citraconate(2-) ⇌ D-erythro-3-methylmalate(2-) in the intracellular. R03898 (EC 4.2.1.35), encoded by Thet_0016 or Thet_0017.
- NADH(2-) + CO(2) + 2-oxobutanoate ⇌ D-erythro-3-methylmalate(2-) + NAD(+) in the intracellular. (2R,3S)-3-methylmalate:NAD+ oxidoreductase (EC 1.1.1.85, 1.1.1.n5), encoded by Thet_0018.
- H2O + citraconate(2-) ⇌ D-citramalate(2-) in the intracellular. (R)-2-Methylmalate hydro-lyase (EC 4.2.1.35), encoded by Thet_0016 or Thet_0017.
- H(+) + 2 pyruvate ⇌ CO(2) + 2-acetyllactate in the intracellular. pyruvate:pyruvate acetaldehydetransferase (decarboxylating) (EC 2.2.1.6, 4.1.3.18), encoded by Thet_0013 or Thet_0020 or MetaCyc_GHR1_13_MONOMER.

Genes: Thet_0016, Thet_0017, Thet_0018, Thet_0013, Thet_0020, MetaCyc_GHR1_13_MONOMER